One subsystem of Path2Models BMID000000140816, a genome-scale metabolic model of Bifidobacterium longum subsp. longum (strain ATCC 15707 / DSM 20219 / JCM 1217 / NCTC 11818 / E194b): 28 reactions and 18 genes.
The model assigns no subsystems; reactions are grouped by the KEGG pathway of their KEGG reaction, so a group may be only a fragment of its pathway. Arrows are two-way because the pipeline did not curate directions.

- L-argininium(1+) + fumarate(2-) ⇌ (N(omega)-L-arginino)succinate(1-) in the intracellular. 2-(Nomega-L-arginino)succinate arginine-lyase (fumarate-forming) (EC 4.3.2.1), encoded by argH.
- H(+) + diphosphate(3-) + AMP + (N(omega)-L-arginino)succinate(1-) ⇌ L-citrulline zwitterion + ATP + L-aspartate(1-) in the intracellular. L-Citrulline:L-aspartate ligase (AMP-forming) (EC 6.3.4.5), encoded by BLLJ_RS02885.
- H(+) + L-citrulline zwitterion + phosphate ⇌ L-ornithinium(1+) + carbamoyl phosphate(2-) in the intracellular. Carbamoyl-phosphate:L-ornithine carbamoyltransferase (EC 2.1.3.3), encoded by argF.
- L-ornithinium(1+) + N-acetyl-L-glutamate(2-) ⇌ N(2)-acetyl-L-ornithine zwitterion + L-glutamate in the intracellular. N2-Acetyl-L-ornithine:L-glutamate N-acetyltransferase (EC 2.3.1.35), encoded by argJ.
- 2-oxoglutarate + N(2)-acetyl-L-ornithine zwitterion ⇌ 2-acetamido-5-oxopentanoate + L-glutamate in the intracellular. N2-Acetyl-L-ornithine:2-oxoglutarate aminotransferase (EC 2.6.1.11), encoded by BLLJ_RS02870.
- H(+) + N-acetyl-L-gamma-glutamyl phosphate(3-) + NADPH ⇌ 2-acetamido-5-oxopentanoate + NADP(+) + phosphate in the intracellular. N-acetyl-L-glutamate-5-semialdehyde:NADP+ 5-oxidoreductase (phosphrylating) (EC 1.2.1.38), encoded by argC.
- H2O + NADP(+) + L-glutamate ⇌ H(+) + NH4(+) + 2-oxoglutarate + NADPH in the intracellular. L-Glutamate:NADP+ oxidoreductase (deaminating) (EC 1.4.1.13, 1.4.1.2, 1.4.1.3, 1.4.1.4), encoded by gdhA or gltB or BLLJ_RS04040 or BLLJ_RS04260.
- 2-oxoglutarate + 4-hydroxy-L-glutamate(1-) ⇌ L-glutamate + D-4-hydroxy-2-oxoglutarate in the intracellular. L-erythro-4-hydroxyglutamate:2-oxoglutarate aminotransferase (EC 2.6.1.1, 2.6.1.23), encoded by BLLJ_RS04260.
- 4-hydroxy-L-glutamate(1-) + oxaloacetate ⇌ D-4-hydroxy-2-oxoglutarate + D-aspartate(1-) in the intracellular. D-Aspartate:2-oxoglutarate aminotransferase (EC 2.6.1.21), encoded by BLLJ_RS04260.
- H(+) + L-glutamine zwitterion + ADP + phosphate ⇌ NH4(+) + ATP + L-glutamate in the intracellular. L-Glutamate:ammonia ligase (ADP-forming) (EC 6.3.1.2), encoded by glnA or glnA.
- H(+) + CoA + N-acetyl-L-glutamate(2-) ⇌ acetyl-CoA(4-) + L-glutamate in the intracellular. acetyl-CoA:L-glutamate N-acetyltransferase (EC 2.1.4.1, 2.3.1.1), encoded by argJ.
- ATP + L-glutamate ⇌ L-gamma-glutamyl phosphate(2-) + ADP in the intracellular. ATP:L-glutamate 5-phosphotransferase (EC 2.7.2.11), encoded by proB.
- H(+) + L-gamma-glutamyl phosphate(2-) + NADPH ⇌ L-glutamic 5-semialdehyde zwitterion + NADP(+) + phosphate in the intracellular. L-glutamate-5-semialdehyde:NADP+ 5-oxidoreductase (phosphorylating) (EC 1.2.1.41), encoded by BLLJ_RS03015.
- 2 H(+) + (S)-1-pyrroline-5-carboxylate + NADPH ⇌ L-proline + NADP(+) in the intracellular. L-Proline:NADP+ 5-oxidoreductase (EC 1.5.1.2), encoded by proC.
- H(+) + H(+) + NADPH + 1-pyrroline-3-hydroxy-5-carboxylate ⇌ NADP(+) + trans-4-hydroxy-L-proline zwitterion in the intracellular. trans-4-Hydroxy-L-proline:NADP+ 5-oxidoreductase (EC 1.5.1.12, 1.5.1.2), encoded by proC.
- H(+) + H(+) + NADH(2-) + 1-pyrroline-3-hydroxy-5-carboxylate ⇌ NAD(+) + trans-4-hydroxy-L-proline zwitterion in the intracellular. trans-4-Hydroxy-L-proline:NAD+ 5-oxidoreductase (EC 1.5.1.12, 1.5.1.2), encoded by proC.
- H(+) + FADH2 + 1-pyrroline-3-hydroxy-5-carboxylate ⇌ trans-4-hydroxy-L-proline zwitterion + FAD in the intracellular. trans-4-Hydroxy-L-proline:(acceptor) oxidoreductase (EC 1.5.-.-, 1.5.1.12, 1.5.99.8), encoded by proC.
- H(+) + H(+) + NADH(2-) + (S)-1-pyrroline-5-carboxylate ⇌ L-proline + NAD(+) in the intracellular. L-Proline:NAD+ 5-oxidoreductase (EC 1.5.1.2, 1.5.99.8), encoded by proC.
- H2O + 4-ammoniobutanal + NAD(+) ⇌ 2 H(+) + NADH(2-) + 4-aminobutanoate in the intracellular. 4-aminobutanal:NAD+ 1-oxidoreductase (EC 1.2.1.-, 1.2.1.19, 1.2.1.3), encoded by BLLJ_RS02495.
- H2O + 4-ammoniobutanal + NADP(+) ⇌ 2 H(+) + 4-aminobutanoate + NADPH in the intracellular. 4-Aminobutyraldehyde:NAD+ oxidoreductase (EC 1.2.1.3), encoded by BLLJ_RS02495.
- 2 H(+) + NADH(2-) + 4-acetamidobutanoate ⇌ 4-acetamidobutanal + H2O + NAD(+) in the intracellular. N4-Acetylaminobutanal:NAD+ oxidoreductase (EC 1.2.1.3), encoded by BLLJ_RS02495.
- H2O + NAD(+) + L-glutamate ⇌ H(+) + NADH(2-) + NH4(+) + 2-oxoglutarate in the intracellular. L-glutamate:NAD+ oxidoreductase (deaminating) (EC 1.4.1.2, 1.4.1.3, 1.4.1.4), encoded by gdhA or gltB or BLLJ_RS04040 or BLLJ_RS04260.
- H(+) + creatinine + H2O ⇌ NH4(+) + N-methylhydantoin in the intracellular. Creatinine iminohydrolase (EC 3.5.4.1, 3.5.4.21), encoded by BLLJ_RS07430.
- H2O + L-glutamine zwitterion ⇌ NH4(+) + L-glutamate in the intracellular. L-Glutamine amidohydrolase (EC 1.4.1.13, 1.4.7.1, 3.5.1.2, 3.5.1.38, 4.3.3.6, 6.3.5.4, 6.3.5.5), encoded by glnA or glnA.
- H(+) + AH2 + (S)-1-pyrroline-5-carboxylate ⇌ L-proline + an oxidized electron acceptor in the intracellular. L-proline:(acceptor) oxidoreductase (EC 1.5.99.8), encoded by proC.
- H2O + N(2)-acetyl-L-ornithine zwitterion ⇌ L-ornithinium(1+) + acetate in the intracellular. N2-Acetyl-L-ornithine amidohydrolase (EC 3.5.1.14, 3.5.1.16), encoded by argJ.
- ATP + N-acetyl-L-glutamate(2-) ⇌ N-acetyl-L-gamma-glutamyl phosphate(3-) + ADP in the intracellular. ATP:N-acetyl-L-glutamate 5-phosphotransferase (EC 2.7.2.8), encoded by argB.
- creatinine + H2O ⇌ creatine zwitterion in the intracellular. Creatinine amidohydrolase (EC 3.5.2.10), encoded by BLLJ_RS07415.

Subsystem: Arginine and proline metabolism